map00790 in Lactiplantibacillus plantarum WCFS1
Subsystem of AU1 (SystemsBioinformatics/pub-data), a genome-scale metabolic model of Lactiplantibacillus plantarum WCFS1. It holds 11 reactions and 9 genes.

1. 4-amino-4-deoxychorismate synthase (ADCS), EC 2.6.1.85
   Chorismate + L-Glutamine => 4-amino-4-deoxychorismate + L-Glutamate  (cytosol)
   Genes: lp_1652 and lp_1653

2. TetrahydrofolateL glutamate gamma ligase  ADP forming (THFGLUS), EC 6.3.2.17
   L-Glutamate + ATP C10H12N5O13P3 + 5,6,7,8-Tetrahydrofolate <=> Phosphate + H+ + ADP C10H12N5O10P2 + Tetrahydrofolyl Glu 2 C24H27N8O9  (cytosol)
   Genes: lp_2321

3. Dihydrofolate synthase (DHFS), EC 6.3.2.12, 6.3.2.17
   ATP C10H12N5O13P3 + Dihydropteroate + L-Glutamate => ADP C10H12N5O10P2 + Phosphate + 7,8-Dihydrofolate + H+  (cytosol)
   Genes: lp_2321

4. Dihydrofolate reductase (DHFR), EC 1.5.1.3
   H+ + NADPH + 7,8-Dihydrofolate <=> 5,6,7,8-Tetrahydrofolate + NADP+  (cytosol)
   Genes: lp_1869

5. Folate reductase (FOLR2), EC 1.5.1.3
   NADPH + Folate => 7,8-Dihydrofolate + NADP+  (cytosol)
   Genes: lp_1869

6. GTP cyclohydrolase I (GTPCI), EC 3.5.4.16
   GTP C10H12N5O14P3 + H2O => 2-Amino-4-hydroxy-6-(erythro-1,2,3-trihydroxypropyl)dihydropteridine triphosphate + H+ + Formate  (cytosol)
   Genes: lp_3297

7. Dihydroneopterin triphosphate pyrophosphatase (DNTPPA), EC 3.6.1.67
   2-Amino-4-hydroxy-6-(erythro-1,2,3-trihydroxypropyl)dihydropteridine triphosphate + H2O => Dihydroneopterin monophosphate + Diphosphate + H+  (cytosol)
   Genes: lp_1885

8. Dihydroneopterin monophosphate dephosphorylase (DNMPPA), EC 3.6.1, 3.6.1.-
   H2O + Dihydroneopterin monophosphate => Dihydroneopterin + Phosphate  (cytosol)
   Genes: lp_1885

9. Dihydroneopterin aldolase reversible (DHNPA2r), EC 4.1.2.25
   Dihydroneopterin <=> Glycolaldehyde + 6-hydroxymethyl dihydropterin  (cytosol)
   Genes: lp_3299

10. 6-hydroxymethyl-dihydropterin pyrophosphokinase (HPPK2), EC 2.7.6.3
   ATP C10H12N5O13P3 + 6-hydroxymethyl dihydropterin => 6-hydroxymethyl-dihydropterin pyrophosphate + AMP C10H12N5O7P + H+  (cytosol)
   Genes: lp_3298

11. Dihydropteroate synthase (DHPS2), EC 2.5.1.15
   4-Aminobenzoate + 6-hydroxymethyl-dihydropterin pyrophosphate => Dihydropteroate + Diphosphate  (cytosol)
   Genes: lp_3294